One subsystem of AGORA2 Staphylococcus epidermidis NIHLM021, a genome-scale metabolic model of Staphylococcus epidermidis NIHLM021, version 2.01: 12 reactions and 15 genes.

1. 1-pyrroline-5-carboxylate dehydrogenase, EC 1.5.1.12
   1-Pyrroline-5-carboxylate + 2 H2O + NAD+ → L-glutamate + H+ + NADH  (cytosol)
   Genes: HMPREF9982_RS06080

2. ATP:L-glutamate 1-phosphotransferase
   ATP + L-glutamate + H+ ⇌ ADP + L-Glutamyl 1-phosphate  (cytosol)
   Genes: WP_001829665.1 or HMPREF9982_RS04565

3. Glutamine Synthetase, EC 6.3.1.2
   ATP + L-glutamate + Ammonium → ADP + L-glutamine + H+ + phosphate  (cytosol)
   Genes: 979212.3.27_18.peg

4. L-Glutamate:NADP+ oxidoreductase (transaminating), EC 1.4.1.13
   2 L-glutamate + NADP+ ⇌ 2-Oxoglutarate + L-glutamine + H+ + NADPH  (cytosol)
   Genes: HMPREF9982_RS03615 and HMPREF9982_RS03620

5. D-alanine transaminase, EC 2.6.1.21
   2-Oxoglutarate + D-alanine ⇌ D-Glutamate + Pyruvate  (cytosol)
   Genes: HMPREF9982_RS04685 or dat

6. D-Glutamate hydro-lyase (cyclizing)
   D-Glutamate ⇌ 5-Oxo-D-proline + H2O  (cytosol)
   Genes: HMPREF9982_RS03320

7. glutamate racemase, EC 5.1.1.3
   D-Glutamate ⇌ L-glutamate  (cytosol)
   Genes: 979212.3.170.peg

8. Glutamate Decarboxylase, EC 4.1.1.15
   L-glutamate + H+ → 4-Aminobutanoate + CO2  (cytosol)
   Genes: HMPREF9982_RS01125

9. glutamate dehydrogenase (NAD), EC 1.4.1.4
   L-glutamate + H2O + NAD+ → 2-Oxoglutarate + H+ + NADH + Ammonium  (cytosol)
   Genes: 979212.3.439_6.peg

10. glutamate dehydrogenase (NADP), EC 1.4.1.4
   L-glutamate + H2O + NADP+ ⇌ 2-Oxoglutarate + H+ + NADPH + Ammonium  (cytosol)
   Genes: 979212.3.439_2.peg

11. glutamate synthase (NADH2), EC 1.4.1.13
   2-Oxoglutarate + L-glutamine + H+ + NADH → 2 L-glutamate + NAD+  (cytosol)
   Genes: 979212.3.1662_1.peg or 979212.3.1663_2.peg

12. 1-pyrroline-5-carboxylate dehydrogenase, EC 1.5.1.12
   L-Glutamate 5-semialdehyde + H2O + NAD+ → L-glutamate + 2 H+ + NADH  (cytosol)
   Genes: HMPREF9982_RS06080

Genes: HMPREF9982_RS04685, dat, WP_001829665.1, HMPREF9982_RS04565, 979212.3.27_18.peg, HMPREF9982_RS01125, 979212.3.439_6.peg, 979212.3.439_2.peg, HMPREF9982_RS03320, HMPREF9982_RS03615, HMPREF9982_RS03620, 979212.3.170.peg, 979212.3.1662_1.peg, 979212.3.1663_2.peg, HMPREF9982_RS06080

Subsystem: Glutamate metabolism